One subsystem of AGORA2 Escherichia coli KTE8, a genome-scale metabolic model of Escherichia coli KTE8, version 2.01: 12 reactions and 23 genes.

- L-cysteinylglycine + H2O -> L-cysteine + Glycine in the cytosol. Alanyl Aminopeptidase (Cys-Gly) (EC 3.4.11.1, 3.4.11.2, 3.4.11.23, 3.4.13.-, 3.4.13.18), encoded by (WCI_RS22390 or WP_001018194.1) or WCI_RS01150 or WCI_RS11110 or WCI_RS18705 or WCI_RS21940 or WCI_RS19205 or (WCI_RS10515 or WP_000133524.1) or (WCI_RS19205 or WCI_RS00455).
- ATP + L-cysteine + L-glutamate -> ADP + gamma-L-Glutamyl-L-cysteine + H+ + phosphate in the cytosol. Gamma-Glutamylcysteine Synthetase (EC 6.3.2.2), encoded by WP_000611804.1 or WP_001130668.1 or WCI_RS09920.
- ATP + gamma-L-Glutamyl-L-cysteine + Glycine -> ADP + Reduced glutathione + H+ + phosphate in the cytosol. Glutathione Synthetase (EC 6.3.2.3), encoded by WCI_RS08525 or WP_000593259.1.
- 15(S)-HPETE(1-) + 2 Reduced glutathione <-> Oxidized glutathione + H2O + (15S)-15-Hydroxy-5,8,11-cis-13-trans-eicosatetraenoate in the cytosol. Glutathione: 15-HPETE oxidoreductase, encoded by WCI_RS14690 or WP_001154199.1.
- 2 Reduced glutathione + NADP+ <-> Oxidized glutathione + H+ + NADPH in the cytosol. glutathione disulfide reductase (EC 1.8.1.7), encoded by WCI_RS05190.
- 2 Reduced glutathione + Hydrogen peroxide -> Oxidized glutathione + 2 H2O in the cytosol. Glutathione Peroxidase (EC 1.11.1.9), encoded by (WCI_RS14690 or WP_001154199.1) or (WCI_RS14690 or WP_001154199.1).
- (gamma-Glutamylcysteine)n-glycine + Reduced glutathione <-> [Glu(-Cys)]n+1-Gly + Glycine in the cytosol. Glutathione:poly(4-glutamyl-cysteinyl)glycine 4-glutamylcysteinyltransferase, encoded by WP_000595131.1.
- 5-oxoprolinate + ATP + 2 H2O -> ADP + L-glutamate + H+ + phosphate in the cytosol. 5-Oxoproline Amidohydrolase (ATP-Hydrolysing) (Ir) (EC 3.5.2.9), encoded by WCI_RS08570 or WP_000105562.1.
- L-3-Cyanoalanine + L-glutamate + H+ <-> gamma-Glutamyl-beta-cyanoalanine + H2O in the cytosol. (5-Glutamyl)-peptide:amino-acid 5-glutamyltransferase (EC 2.3.2.2), encoded by WCI_RS05425.
- L-3-Cyanoalanine + L-glutamate + 2 H+ -> gamma-Glutamyl-3-aminopropiononitrile + CO2 + H2O in the cytosol. (5-Glutamyl)-peptide:amino-acid 5-glutamyltransferase (EC 2.3.2.2), encoded by WCI_RS05425.
- L-cysteinylglycine + L-glutamate -> Reduced glutathione + H2O in the cytosol. Gamma-glutamyltransferase (EC 2.3.2.2), encoded by WCI_RS05425.
- N1,N8-Bis(glutathionyl)spermidine + Hydroperoxide <-> H2O + ROH + Trypanothione disulfide in the cytosol. trypanothione:hydroperoxide oxidoreductase, encoded by WP_001068682.1.

Subsystem: Glutathione metabolism